One subsystem of blankName (QuantitativeBiology/ai-hackathon-humangem), a genome-scale metabolic model of Homo sapiens: 131 reactions and 130 genes.

1. Palmitoyl-CoA:L-serine C-palmitoyltransferase (decarboxylating), EC 2.3.1.50
   H+ + palmitoyl-CoA + serine => 3-dehydrosphinganine + CO2 + CoA  (cytosol)
   Genes: SPTLC1 and SPTLC2 and SPTLC3
   Evidence: PMID 17023427, 9363775, 17331073, 11242114, 10722674, 12704216, 1317856

2. Sphinganine:NADP+ 3-oxidoreductase, EC 1.1.1.102
   3-dehydrosphinganine + H+ + NADPH => NADP+ + sphinganine  (cytosol)
   Genes: KDSR
   Evidence: PMID 15328338, 1317856

3. ATP:sphinganine 1-phosphotransferase, EC 2.7.1.91
   ATP + sphinganine => ADP + H+ + sphinganine-1-phosphate  (cytosol)
   Genes: SPHK2 or DBP or SPHK1
   Evidence: PMID 10947957, 10751414, 10802064, 11410609, 2061324

4. 3-sn-phosphatidate phosphohydrolase, EC 3.1.3.4
   H2O + sphinganine-1-phosphate => Pi + sphinganine  (cytosol)
   Genes: PLPP1 or LPIN2 or LPIN3 or LPIN1 or PLPP2 or PLPP3
   Evidence: PMID 12411432, 12815058, 7575445

5. MAR00750, EC 2.3.1.24
   sphinganine + acyl-CoA pool => CoA + dihydroceramide pool + H+  (cytosol)
   Genes: CERS4 or CERS5 or CERS2 or CERS3 or CERS6 or CERS1
   Evidence: PMID 16793762, 16100120, 18165233, 1317856, 9655376

6. dihydroceramide,ferrocytochrome b5:oxygen oxidoreductase (C4-hydroxylating), EC 1.14.-.-
   dihydroceramide pool + H+ + NADPH + O2 => H2O + NADP+ + phytoceramide pool  (cytosol)
   Genes: DEGS1 or DEGS2
   Evidence: PMID 15063729

7. Phytoceramide amidohydrolase, EC 3.5.1.23
   H2O + phytoceramide pool => phytosphingosine + fatty acid pool  (cytosol)
   Genes: ACER3 or ASAH1 or ACER1 or ACER2 or ASAH2
   Evidence: PMID 11356846

8. Sphingosine Kinase 1
   ATP + phytosphingosine => ADP + H+ + Phytosphingosine-1-Phosphate  (cytosol)
   Genes: SPHK1

9. Sphingosine-1-Phosphate Lyase 1 (Phytosphingosine-1-Phosphate, Cytosol)
   Phytosphingosine-1-Phosphate => ethanolamine-phosphate + 2-Hydroxyhexadecanal  (cytosol)

10. Sphinganine-1-phosphate pamlmitaldehyde-lyase, EC 4.1.2.27
   ethanolamine-phosphate + hexadecanal => sphinganine-1-phosphate  (cytosol)
   Genes: SGPL1
   Evidence: PMID 8558101, 11018465, 2061324, 5432798

11. N-acylsphingosine amidohydrolase, EC 3.5.1.23
   dihydroceramide pool + H2O <=> sphinganine + fatty acid pool  (cytosol)
   Genes: ACER3 or ASAH1 or ACER1 or ACER2 or ASAH2
   Evidence: PMID 12133002, 4475632, 5810070

12. MAR00754, EC 1.14.-.-
   dihydroceramide pool + H+ + NADPH + O2 => ceramide pool + 2 H2O + NADP+  (cytosol)
   Genes: DEGS1 or DEGS2
   Evidence: PMID 11937514, 9188692, 16137923, 9312549, 9677340, 8449895, 10880336, 10722759, 11937514, 8449895, 11937514, 10722759, 11937514, 8449895, 10880336, 10722759, 10880336

13. ceramide:phosphatidylcholine cholinephosphotransferase, EC 2.7.8.27
   ceramide pool + PC-LD pool => 1,2-diacylglycerol-LD-PC pool + SM pool  (cytosol)
   Genes: SGMS2 or SGMS1
   Evidence: PMID 17449912, 14685263, 19233134, 4339164, 4817756, 17982138

14. Sphingomyelin cholinephosphohydrolase, EC 3.1.4.12
   H2O + SM pool => ceramide pool + H+ + phosphocholine  (cytosol)
   Genes: SMPD3 or SMPD2 or SMPD4 or SMPD1 or ENPP7
   Evidence: PMID 10823942, 12885774, 37279

15. acyl-CoA:sphingosine N-acyltransferase, EC 2.3.1.24
   ceramide pool + CoA + H+ => sphingosine + acyl-CoA pool  (cytosol)
   Genes: CERS4 or CERS5 or CERS2 or CERS3 or CERS6 or CERS1
   Evidence: PMID 17713573, 1317856, 9655376

16. ATP:sphingosine 1-phosphotransferase, EC 2.7.1.91
   ATP + sphingosine => ADP + H+ + sphingosine-1-phosphate  (cytosol)
   Genes: SPHK2 or DBP or SPHK1
   Evidence: PMID 10947957, 10751414, 10802064, 11410609, 2061324

17. 3-sn-phosphatidate phosphohydrolase, EC 3.1.3.4
   H2O + sphingosine-1-phosphate => Pi + sphingosine  (cytosol)
   Genes: PLPP1 or LPIN2 or LPIN3 or LPIN1 or PLPP2 or PLPP3
   Evidence: PMID 9705349

18. sphingosine-1-phosphate palmitaldehyde-lyase (phosphoethanolamine-forming), EC 4.1.2.27
   sphingosine-1-phosphate => ethanolamine-phosphate + hexadecenal  (cytosol)
   Genes: SGPL1
   Evidence: PMID 18558101, 11018465, 2061324, 5432798

19. hexadecanal:NADP+ delta2-oxidoreductase, EC 1.3.1.27
   H+ + hexadecenal + NADPH => hexadecanal + NADP+  (cytosol)

20. ATP:ceramide 1-phosphotransferase, EC 2.7.1.138
   ATP + ceramide pool => ADP + ceramide-1P pool + H+  (cytosol)
   Genes: CERK
   Evidence: PMID 11956206

21. 3-sn-phosphatidate phosphohydrolase, EC 3.1.3.4
   ceramide-1P pool + H2O => ceramide pool + Pi  (cytosol)
   Genes: PLPP1 or LPIN2 or PLPPR2 or PLPPR4 or PLPPR3 or LPIN3 or LPIN1 or PLPP2 or PLPP5 or PLPP3 or PLPP4
   Evidence: PMID 8403799

22. UDP-glucose:N-acylsphingosine D-glucosyltransferase, EC 2.4.1.80
   ceramide pool + UDP-glucose => glucosylceramide pool + H+ + UDP  (cytosol)
   Genes: UGCG
   Evidence: PMID 10856719

23. D-Glucosyl-N-acylsphingosine glucohydrolase, EC 3.2.1.45
   glucosylceramide pool + H2O => ceramide pool + glucose  (cytosol)
   Genes: GBA2 or GBA1 or GBA3
   Evidence: PMID 12133002, 4475632, 5810070

24. Ceramide Diffusion
   ceramide pool [extracellular] <=> ceramide pool [cytosol]

25. MAR08245
   H2O + SM pool => sphingosylphosphorylcholine + fatty acid pool  (cytosol)

26. MAR08246, EC 3.1.4.12
   H2O + sphingosylphosphorylcholine => H+ + phosphocholine + sphingosine  (cytosol)
   Genes: SMPD3 or SMPD2 or SMPD4 or SMPD1 or ENPP7

27. MAR08219
   dihydroceramide pool + NADP+ => ceramide pool + H+ + NADPH  (cytosol)
   Genes: DEGS1 or DEGS2

28. MAR08220
   dihydroceramide pool + FAD => ceramide pool + FADH2  (cytosol)
   Genes: DEGS1 or DEGS2

29. MAR03238
   dihydroceramide pool + H+ + NADH + O2 => ceramide pool + 2 H2O + NAD+  (cytosol)
   Evidence: PMID 10722759, 10880336, 11937514, 8449895

30. Sphingolipid C-4 Hydroxylase (Des2)
   dihydroceramide pool + H+ + NADPH + O2 => H2O + NADP+ + Phytoceramide  (cytosol)
   Genes: DEGS2

31. MAR00763, EC 2.7.8.3
   CDP-choline + ceramide pool <=> CMP + H+ + SM pool  (endoplasmic reticulum)
   Evidence: PMID 10856719, 13610834

32. 3-sn-phosphatidate phosphohydrolase, EC 3.1.3.4
   H2O + sphingosine-1-phosphate => Pi + sphingosine  (extracellular)
   Genes: PLPP1 or PLPP2 or PLPP3
   Evidence: PMID 9705349

33. UDP-alpha-D-galactose:beta-D-glucosyl-(1<->1)-ceramide 4-beta-D-galactosyltransferase, EC 2.4.1.-
   glucosylceramide pool + UDP-galactose => H+ + LacCer pool + UDP  (Golgi apparatus)
   Genes: B3GNT3

34. MAR08148, EC 2.4.1.228
   LacCer pool + UDP-galactose => globotriaosylceramide + H+ + UDP  (Golgi apparatus)
   Genes: A4GALT

35. MAR08149, EC 2.4.1.79
   globotriaosylceramide + UDP-N-acetyl-D-galactosamine => globoside + H+ + UDP  (Golgi apparatus)
   Genes: B3GALNT1

36. MAR08150, EC 2.4.1.-
   globoside + UDP-galactose => galactosylgloboside + H+ + UDP  (Golgi apparatus)
   Genes: B3GALT5

37. MAR08151, EC 2.4.1.-
   galactosylgloboside + UDP-N-acetylglucosamine => glcnac-gal-globoside + H+ + UDP  (Golgi apparatus)
   Genes: B3GNT3

38. MAR08152, EC 2.4.1.-
   glcnac-gal-globoside + UDP-galactose => gal-glcnac-gal-globoside + H+ + UDP  (Golgi apparatus)
   Genes: B3GNT3

39. MAR08155, EC 2.4.99.4
   CMP-N-acetylneuraminate + galactosylgloboside => CMP + H+ + sialyl-galactosylgloboside  (Golgi apparatus)
   Genes: ST3GAL1 or ST3GAL4 or ST3GAL2

40. MAR08156, EC 2.4.99.-
   CMP-N-acetylneuraminate + sialyl-galactosylgloboside => CMP + H+ + sialyl(1,3)-sialyl(2,6)-galactosylgloboside  (Golgi apparatus)
   Genes: ST6GALNAC2

41. MAR08159, EC 2.4.99.-
   CMP-N-acetylneuraminate + sialyl-galactosylgloboside => CMP + H+ + sialyl(2,3)-sialyl(2,6)-galactosylgloboside  (Golgi apparatus)
   Genes: ST6GALNAC2

42. MAR08162, EC 2.4.99.8
   CMP-N-acetylneuraminate + sialyl-galactosylgloboside => CMP + disialylgalactosylgloboside + H+  (Golgi apparatus)
   Genes: ST8SIA1

43. MAR08221, EC 2.4.1.69
   galactosylgloboside + GDP-L-fucose => fucosyl-galactosylgloboside + GDP + H+  (Golgi apparatus)
   Genes: FUT1 or FUT2

44. MAR08194, EC 2.4.1.-
   globoside + N-acetylgalactosamine => beta-GalNAc-globoside + H2O  (Golgi apparatus)
   Genes: B3GNT3

45. MAR08198, EC 2.4.1.88
   globoside + UDP-N-acetyl-D-galactosamine => alpha-GalNAc-globoside + H+ + UDP  (Golgi apparatus)
   Genes: GBGT1

46. MAR08249, EC 2.4.1.-
   globotriaosylceramide + UDP-galactose => galthcrm heparan sulfate + H+ + UDP  (Golgi apparatus)
   Genes: B3GNT3

47. MAR08250, EC 2.4.1.-
   galthcrm heparan sulfate + UDP-galactose => galgalthcrm heparan sulfate + H+ + UDP  (Golgi apparatus)
   Genes: B3GNT3

48. MAR08251, EC 2.4.1.-
   galgalthcrm heparan sulfate + UDP-galactose => galgalgalthcrm heparan sulfate + H+ + UDP  (Golgi apparatus)
   Genes: B3GNT3

49. MAR08165, EC 2.4.1.92
   LacCer pool + UDP-N-acetyl-D-galactosamine => GA2 + H+ + UDP  (Golgi apparatus)
   Genes: B4GALNT1

50. MAR08166, EC 2.4.1.62
   GA2 + UDP-galactose => GA1 + H+ + UDP  (Golgi apparatus)
   Genes: B3GALT4

51. MAR08167, EC 2.4.99.4
   CMP-N-acetylneuraminate + GA1 => CMP + GM1b + H+  (Golgi apparatus)
   Genes: ST3GAL1 or ST3GAL4 or ST3GAL2

52. MAR08168, EC 2.4.99.-, 2.4.99.7
   CMP-N-acetylneuraminate + GM1b => CMP + GD1alpha + H+  (Golgi apparatus)
   Genes: ST6GALNAC5 or ST6GALNAC4 or ST6GALNAC6 or ST6GALNAC3

53. MAR08169, EC 2.4.99.-
   CMP-N-acetylneuraminate + GD1alpha => CMP + GT1aalpha + H+  (Golgi apparatus)
   Genes: ST6GALNAC2

54. MAR08170, EC 2.4.99.-
   CMP-N-acetylneuraminate + GT1aalpha => CMP + GQ1balpha + H+  (Golgi apparatus)
   Genes: ST6GALNAC2

55. MAR08171, EC 2.4.99.-
   CMP-N-acetylneuraminate + GM1b => CMP + GD1c + H+  (Golgi apparatus)
   Genes: ST8SIA5
   Evidence: PMID 9199191

56. MAR08172, EC 2.4.99.-
   CMP-N-acetylneuraminate + GA2 => CMP + GM2alpha + H+  (Golgi apparatus)
   Genes: ST6GALNAC2

57. MAR08173, EC 2.4.1.-
   GM2alpha + UDP-galactose => GM1alpha + H+ + UDP  (Golgi apparatus)
   Genes: B3GNT3

58. MAR08174, EC 2.4.99.-
   CMP-N-acetylneuraminate + GM1alpha => CMP + GD1beta + H+  (Golgi apparatus)
   Genes: ST6GALNAC2

59. MAR08184, EC 2.4.99.9
   CMP-N-acetylneuraminate + LacCer pool => CMP + GM3 + H+  (Golgi apparatus)
   Genes: ST3GAL5

60. MAR08179
   CMP-N-acetylneuraminate + GM3 => CMP + GD3 + H+  (Golgi apparatus)
   Genes: ST8SIA1

61. MAR08180, EC 2.4.99.-
   CMP-N-acetylneuraminate + GD3 => CMP + GT3 + H+  (Golgi apparatus)
   Genes: ST8SIA5
   Evidence: PMID 9199191

62. MAR08192, EC 2.4.1.92
   GT3 + UDP-N-acetyl-D-galactosamine => GT2 + H+ + UDP  (Golgi apparatus)
   Genes: B4GALNT1

63. MAR08187, EC 2.4.1.62
   GT2 + UDP-galactose => GT1c + H+ + UDP  (Golgi apparatus)
   Genes: B3GALT4

64. MAR08176, EC 2.4.99.-
   CMP-N-acetylneuraminate + GT1c => CMP + GQ1c + H+  (Golgi apparatus)
   Genes: ST6GALNAC2

65. MAR08177, EC 2.4.99.-
   CMP-N-acetylneuraminate + GQ1c => CMP + GP1c + H+  (Golgi apparatus)
   Genes: ST8SIA5
   Evidence: PMID 1606358

66. MAR08183, EC 2.4.99.-
   CMP-N-acetylneuraminate + GQ1c => CMP + GP1calpha + H+  (Golgi apparatus)
   Genes: ST8SIA5

67. MAR08228
   acetyl-CoA + GT3 => 9-O-acetylated-GT3 + CoA  (Golgi apparatus)
   Genes: SLC33A1

68. MAR08191, EC 2.4.1.92
   GD3 + UDP-N-acetyl-D-galactosamine => GD2 + H+ + UDP  (Golgi apparatus)
   Genes: B4GALNT1

69. MAR08186, EC 2.4.1.62
   GD2 + UDP-galactose => GD1b + H+ + UDP  (Golgi apparatus)
   Genes: B3GALT4

70. MAR08189, EC 2.4.99.4
   CMP-N-acetylneuraminate + GD1b => CMP + GT1b + H+  (Golgi apparatus)
   Genes: ST3GAL1 or ST3GAL4 or ST3GAL2

71. MAR08178, EC 2.4.99.-
   CMP-N-acetylneuraminate + GT1b => CMP + GQ1balpha + H+  (Golgi apparatus)
   Genes: ST6GALNAC6

72. MAR08181, EC 2.4.99.-
   CMP-N-acetylneuraminate + GT1b => CMP + GQ1b + H+  (Golgi apparatus)
   Genes: ST8SIA5
   Evidence: PMID 9199191

73. MAR08226
   acetyl-CoA + GD3 => 9-O-acetylated-GD3 + CoA  (Golgi apparatus)
   Genes: SLC33A1

74. MAR08190, EC 2.4.1.92
   GM3 + UDP-N-acetyl-D-galactosamine => GM2 + H+ + UDP  (Golgi apparatus)
   Genes: B4GALNT1

75. MAR08185, EC 2.4.1.62
   GM2 + UDP-galactose => GM1 + H+ + UDP  (Golgi apparatus)
   Genes: B3GALT4

76. MAR08188, EC 2.4.99.4
   CMP-N-acetylneuraminate + GM1 => CMP + GD1a + H+  (Golgi apparatus)
   Genes: ST3GAL1 or ST3GAL4 or ST3GAL2

77. MAR08175, EC 2.4.99.-
   CMP-N-acetylneuraminate + GD1a => CMP + GT1aalpha + H+  (Golgi apparatus)
   Genes: ST6GALNAC6

78. MAR08182, EC 2.4.99.-
   CMP-N-acetylneuraminate + GD1a => CMP + GT1a + H+  (Golgi apparatus)
   Genes: ST8SIA5
   Evidence: PMID 9199191

79. MAR08197
   beta-GalNAc-globoside + H+ + UDP => globoside + UDP-N-acetyl-D-galactosamine  (lysosome)

80. MAR08201, EC 3.2.1.49
   alpha-GalNAc-globoside + H+ + UDP => globoside + UDP-N-acetyl-D-galactosamine  (lysosome)
   Genes: NAGA

81. beta-D-Galactosyl-1,4-beta-D-glucosylceramide galactohydrolase, EC 3.2.1.23
   H2O + LacCer pool => galactose + glucosylceramide pool  (lysosome)
   Genes: LCT and GLB1L and GLB1 and TMPPE

82. MAR08206, EC 2.8.2.11
   D-galactosyl-N-acylsphingosine + PAPS => H+ + PAP + sulfatide galactocerebroside  (Golgi apparatus)
   Genes: GAL3ST1

83. MAR08209
   H2O + sulfatide galactocerebroside => D-galactosyl-N-acylsphingosine + H+ + sulfate  (lysosome)
   Genes: ARSA

84. D-galactosyl-N-acylsphingosine galactohydrolase, EC 3.2.1.46
   D-galactosyl-N-acylsphingosine + H2O => ceramide pool + galactose  (lysosome)
   Genes: GALC

85. N-Acylsphingosine amidohydrolase
   ceramide pool + H2O => sphingosine + fatty acid pool  (lysosome)
   Genes: ASAH1

86. 3'-Phosphoadenylylsulfate:digalactosylceramide 3'-sulfotransferase, EC 2.8.2.11
   digalactosylceramide + PAPS => digalactosylceramidesulfate + H+ + PAP  (Golgi apparatus)
   Genes: GAL3ST1

87. Digalactosylceramide galactohydrolase, EC 3.2.1.22
   digalactosylceramide + H2O => D-galactosyl-N-acylsphingosine + galactose  (lysosome)
   Genes: GLA

88. MAR08224
   acetyl-CoA + GD3 => 9-O-acetylated-GD3 + CoA  (cytosol)
   Genes: SLC33A1

89. MAR08227
   acetyl-CoA + GT3 => 9-O-acetylated-GT3 + CoA  (cytosol)
   Genes: SLC33A1

90. 3-sn-phosphatidate phosphohydrolase, EC 3.1.3.-
   H2O + sphinganine-1-phosphate => Pi + sphinganine  (endoplasmic reticulum)
   Genes: SGPP1

91. 3-sn-phosphatidate phosphohydrolase, EC 3.1.3.-
   H2O + sphingosine-1-phosphate => Pi + sphingosine  (endoplasmic reticulum)
   Genes: SGPP1

92. Sphinganine-1-phosphate pamlmitaldehyde-lyase, EC 4.1.2.27
   sphinganine-1-phosphate => ethanolamine-phosphate + hexadecanal  (endoplasmic reticulum)
   Genes: SGPL1

93. MAR08238, EC 4.1.2.27
   H2O + sphingosine-1-phosphate => ethanolamine-phosphate + H+ + palmitate  (endoplasmic reticulum)
   Genes: SGPL1

94. UDP-glucose:N-acylsphingosine D-glucosyltransferase, EC 2.4.1.80
   ceramide pool + UDP-glucose => glucosylceramide pool + H+ + UDP  (endoplasmic reticulum)
   Genes: UGCG

95. UDP-alpha-D-galactose:beta-D-glucosyl-(1<->1)-ceramide 4-beta-D-galactosyltransferase, EC 2.4.1.-
   glucosylceramide pool + UDP-galactose => H+ + LacCer pool + UDP  (endoplasmic reticulum)
   Genes: GLT8D1 or B4GALT7 or PIGV or PIGB or POMGNT1 or B4GALT1 or UGGT2 or GALNT7 or B4GALT2 or A4GNT or B4GALT6 or PIGZ or GLT8D2 or B4GALT4 or GCNT7 or STT3A or UGGT1 or B4GALNT3 or PIGM or OGT or GBGT1 or B3GNT7 or B4GALT5 or B4GALT3 or B3GALT2 or B3GALNT2 or STT3B or B4GALNT2 or MGAT5B or B3GNT2 or B3GALT1 or FUT9 or POFUT3 or QTGAL or B3GNT4 or B3GNT5 or B3GNT8 or B3GNT3 or FUT7 or B4GALNT4 or B3GALT5 or B3GLCT or FUT4 or POFUT4 or B3GNT6 or GLT6D1 or B3GNT9 or ALG1L2
   Evidence: PMID 10856719

96. Beta-1, 4 N-Acetylgalactosaminyltransferase, EC 2.4.1.92
   UDP-N-acetyl-D-galactosamine + Galactosyl Glucosyl Ceramide => GA2 + H+ + UDP  (Golgi apparatus)
   Genes: B4GALNT1
   Evidence: PMID 1601877, 8702839

97. Beta-Galactosidase, Lysosomal
   H2O + Ganglioside Gm1 => galactose + GM2  (lysosome)
   Genes: CTSA or GALNS or GLB1 or GM2A or PSAP or NEU1

98. Hexosaminidase A, Lysosomal
   GM2 + H2O => GM3 + N-acetylgalactosamine  (lysosome)
   Genes: HEXB and GM2A and HEXA

99. Sialidase, Lysosomal (Neu1)
   GM3 + H2O => N-acetylneuraminate + Galactosyl Glucosyl Ceramide  (lysosome)
   Genes: CTSA and GALNS and GLB1 and NEU1

100. Beta-Galactosidase, Lysosomal
   H2O + GA1 => galactose + GA2  (lysosome)
   Genes: CTSA or GALNS or GLB1 or GM2A or PSAP or NEU1

101. Hexosaminidase A;Lysosomal Or Hexosaminidase B;Lysosomal
   H2O + GA2 => N-acetylgalactosamine + Galactosyl Glucosyl Ceramide  (lysosome)
   Genes: (HEXB and GM2A and HEXA) or (HEXB and GM2A)

102. Beta-Galactosidase, Lysosomal
   H2O + GD1b => galactose + GD2  (lysosome)
   Genes: GLB1

103. Hexosaminidase A, Lysosomal
   H2O + GD2 => N-acetylgalactosamine + GD3  (lysosome)
   Genes: HEXB and HEXA

104. Beta-Galactosidase Lysosomal
   H2O + GM1alpha => galactose + GM2alpha  (lysosome)
   Genes: GLB1

105. Alpha-Galactosidase, Lysosomal
   globotriaosylceramide + H2O => galactose + Galactosyl Glucosyl Ceramide  (lysosome)
   Genes: GLA and PSAP

106. Sialidase, Cytosol (Neu2)
   GD1a + H2O => N-acetylneuraminate + Ganglioside Gm1  (cytosol)
   Genes: NEU2

107. Sialidase, Cytosol (Neu2)
   H2O + Ganglioside Gm1 => GA1 + N-acetylneuraminate  (cytosol)
   Genes: NEU2

108. Sialidase, Cytosol (Neu2)
   GD1b + H2O => N-acetylneuraminate + Ganglioside Gm1  (cytosol)
   Genes: NEU2

109. Sialidase, Plasma Membrane (Neu3)
   GD1c + H2O => N-acetylneuraminate + GM1b  (extracellular)

110. Sialidase, Plasma Membrane (Neu3)
   H2O + GM1b => N-acetylneuraminate + GA1  (extracellular)
   Genes: NEU3

111. Sialidase, Plasma Membrane (Neu3)
   H2O + GD1a => N-acetylneuraminate + Ganglioside Gm1  (extracellular)
   Genes: NEU3

112. Sialidase, Plasma Membrane (Neu3)
   GQ1b + H2O => N-acetylneuraminate + GT1b  (extracellular)
   Genes: NEU3

113. Sialidase, Plasma Membrane (Neu3)
   H2O + GT1b => N-acetylneuraminate + GD1b  (extracellular)
   Genes: NEU3

114. Sialidase, Plasma Membrane (Neu3)
   H2O + GD1b => N-acetylneuraminate + Ganglioside Gm1  (extracellular)
   Genes: NEU3

115. Sialidase, Plasma Membrane (Neu3)
   H2O + GD2 => GM2 + N-acetylneuraminate  (extracellular)
   Genes: NEU3

116. Hexosaminidase A, Plasma Membrane
   H2O + GM2 => N-acetylgalactosamine + GM3  (extracellular)
   Genes: HEXB and GM2A and HEXA

117. Sialidase, Plasma Membrane (Neu3)
   H2O + GM3 => N-acetylneuraminate + Galactosyl Glucosyl Ceramide  (extracellular)
   Genes: NEU3

118. Beta-Galactosidase, Plasma Membrane
   H2O + Galactosyl Glucosyl Ceramide => galactose + glucosylceramide pool  (extracellular)
   Genes: GLB1

119. MAR00766, EC 3.2.1.23
   galactose + glucosylceramide pool => H2O + LacCer pool  (extracellular)
   Genes: LCT or GLB1L or GLB1
   Evidence: PMID 12133002, 4475632, 5810070

120. Beta-Glucosidase, Plasma Membrane (Gba2)
   glucosylceramide pool + H2O => glucose + ceramide pool  (extracellular)
   Genes: GBA2

121. Sphingomyelin Synthase 2
   PC-LD pool + ceramide pool => SM pool + 1,2-diacylglycerol-LD-PC pool  (extracellular)
   Genes: SGMS2

122. Alpha-N-Acetylneuraminate Alpha-2, 8-Sialyltransferase
   GM3 + CMP-N-acetylneuraminate => CMP + H+ + GD3  (extracellular)
   Genes: ST8SIA4

123. Sialidase, Plasma Membrane (Neu3)
   H2O + GD3 => N-acetylneuraminate + GM3  (extracellular)
   Genes: NEU3

124. Sialidase, Nucleus (Neu3 Or Neu1)
   H2O + GD1a => N-acetylneuraminate + Ganglioside Gm1  (nucleus)
   Genes: NEU3 or NEU1

125. Sphingosine Kinase 2
   ATP + sphingosine => ADP + H+ + sphingosine-1-phosphate  (nucleus)
   Genes: SPHK2

126. Sphingosine Kinase 2
   ATP + sphinganine => ADP + H+ + sphinganine-1-phosphate  (nucleus)
   Genes: SPHK2

127. acyl-CoA:sphingosine N-acyltransferase, EC 3.5.1.23
   ceramide pool + CoA + H+ => sphingosine + acyl-CoA pool  (Golgi apparatus)
   Genes: ASAH1 or ACER1 or ACER2 or ASAH2
   Evidence: PMID 16940153

128. ceramide:phosphatidylcholine cholinephosphotransferase, EC 2.7.8.27
   ceramide pool + PC-LD pool => SM pool + 1,2-diacylglycerol-LD-PC pool  (Golgi apparatus)
   Genes: SGMS2 or SGMS1
   Evidence: PMID 17449912, 14976195, 14685263, 4339164, 4817756

129. Sphingomyelin cholinephosphohydrolase, EC 3.1.4.12
   H2O + SM pool => ceramide pool + H+ + phosphocholine  (Golgi apparatus)
   Genes: SMPD3

130. Sphingomyelin Synthase
   ceramide pool + PC-LD pool => SM pool + 1,2-diacylglycerol-LD-PC pool  (nucleus)

131. Neutral Sphingomyelinase
   H2O + SM pool => H+ + ceramide pool + phosphocholine  (nucleus)
   Genes: SMPD3

Genes: DEGS1, DEGS2, ACER3, ASAH1, ACER1, ACER2, ASAH2, SGMS2, SGMS1, SPTLC1, SPTLC2, SPTLC3, KDSR, SPHK2, DBP, SPHK1, PLPP1, LPIN2, LPIN3, LPIN1, PLPP2, PLPP3, SGPL1, CERS4, CERS5, CERS2, CERS3, CERS6, CERS1, CERK, UGCG, GBA2, GBA1, GBA3, GLT8D1, B4GALT7, PIGV, PIGB, POMGNT1, B4GALT1, UGGT2, GALNT7, B4GALT2, A4GNT, B4GALT6, PIGZ, GLT8D2, B4GALT4, GCNT7, STT3A, UGGT1, B4GALNT3, PIGM, OGT, GBGT1, B3GNT7, B4GALT5, B4GALT3, B3GALT2, B3GALNT2, STT3B, B4GALNT2, MGAT5B, B3GNT2, B3GALT1, FUT9, POFUT3, QTGAL, B3GNT4, B3GNT5, B3GNT8, B3GNT3, FUT7, B4GALNT4, B3GALT5, B3GLCT, FUT4, POFUT4, B3GNT6, GLT6D1, B3GNT9, ALG1L2, LCT, GLB1L, GLB1, PLPPR2, PLPPR4, PLPPR3, PLPP5, PLPP4, SMPD3, SMPD2, SMPD4, SMPD1, ENPP7, A4GALT, B3GALNT1, ST3GAL1, ST3GAL4, ST3GAL2, ST6GALNAC2, ST8SIA1, B4GALNT1, B3GALT4, ST6GALNAC5, ST6GALNAC4, ST6GALNAC6, ST6GALNAC3, ST8SIA5, ST3GAL5, NAGA, TMPPE, GAL3ST1, ARSA, GALC, GLA, FUT1, FUT2, SLC33A1, SGPP1, CTSA, GALNS, GM2A, PSAP, NEU1, HEXB, HEXA, NEU2, NEU3, ST8SIA4

Subsystem: Sphingolipid metabolism